Glycerolipid metabolism in Pseudomonas aeruginosa
Subsystem of Pseudomonas_aeruginosa_M74707_SEED_model (liaochen1988/Source_code_for_Pseudomonas_Metabolomics_Paper), a genome-scale metabolic model of Pseudomonas aeruginosa. It holds 4 reactions and 17 genes.
The model file names no subsystems; reactions are grouped by the subsystem or pathway that their identifiers have in BiGG, VMH, KEGG or MetaCyc, so a group may be only a fragment of its pathway.

reaction | equation | compartment | EC | gene rule | PMID
rxn00615_c0: ATP:glycerol 3-phosphotransferase | ATP + Glycerol <-> ADP + H+ + Glycerol-3-phosphate | cytosol_0 | 2.7.1.30 | fig|287.6625.peg.1515 or fig|287.6625.peg.2082 or fig|287.6625.peg.1512 | -
rxn00763_c0: Glycerol:NAD+ oxidoreductase | NAD + Glycerol <-> NADH + H+ + D-Glyceraldehyde | cytosol_0 | 1.1.1.-, 1.1.1.1, 1.1.1.21 | fig|287.6625.peg.3148 or fig|287.6625.peg.5707 or fig|287.6625.peg.4136 or fig|287.6625.peg.5955 or fig|287.6625.peg.2824 or fig|287.6625.peg.3017 | -
rxn01286_c0: D-Glyceraldehyde:NAD+ oxidoreductase | H2O + NAD + D-Glyceraldehyde -> NADH + 2 H+ + Glycerate | cytosol_0 | 1.2.1.3 | fig|287.6625.peg.5837 or fig|287.6625.peg.3155 or fig|287.6625.peg.3011 or fig|287.6625.peg.865 or fig|287.6625.peg.382 or fig|287.6625.peg.229 or fig|287.6625.peg.1043 | -
rxn02235_c0: propane-1,3-diol:NAD+ 1-oxidoreductase | NAD + 1,3-Propanediol <-> NADH + H+ + 3-Hydroxypropanal | cytosol_0 | 1.1.1.202 | fig|287.6625.peg.2893 or fig|287.6625.peg.2893 | -

Genes: fig|287.6625.peg.1515, fig|287.6625.peg.2082, fig|287.6625.peg.1512, fig|287.6625.peg.3148, fig|287.6625.peg.5707, fig|287.6625.peg.4136, fig|287.6625.peg.5955, fig|287.6625.peg.2824, fig|287.6625.peg.3017, fig|287.6625.peg.2893, fig|287.6625.peg.5837, fig|287.6625.peg.3155, fig|287.6625.peg.3011, fig|287.6625.peg.865, fig|287.6625.peg.382, fig|287.6625.peg.229, fig|287.6625.peg.1043